Murein Recycling in an organism or community that the file does not name
Subsystem of NT5074 (franciscozorrilla/melanie_screen_GEMs), a genome-scale metabolic model of an organism or community that the file does not name. It holds 32 reactions and 14 genes.
The model file names no subsystems; reactions are grouped by the subsystem or pathway that their identifiers have in BiGG, VMH, KEGG or MetaCyc, so a group may be only a fragment of its pathway.

1. Murein D,D-endopeptidase (murein3px4p) (periplasm)
   H2O + Two disacharide linked murein units, tripeptide crosslinked tetrapeptide (A2pm->D-ala) (middle of chain) → Two linked disacharide tetrapeptide and tripeptide murein units (uncrosslinked, middle of chain)  (periplasm)
   Genes: NZ_CP050956_1_1843

2. Murein lytic transglycosylase (murein4p3p) (periplasm)
   Two linked disacharide tetrapeptide and tripeptide murein units (uncrosslinked, middle of chain) → N-Acetyl-D-glucosamine(anhydrous)N-Acetylmuramyl-tripeptide + N-Acetyl-D-glucosamine(anhydrous)N-Acetylmuramyl-tetrapeptide  (periplasm)
   Genes: NZ_CP050956_1_1026 or NZ_CP050956_1_3487

3. N-Acetyl-D-glucosamine(anhydrous)N-Acetylmuramyl-tripeptide amidase (periplasm)
   N-Acetyl-D-glucosamine(anhydrous)N-Acetylmuramyl-tripeptide + H2O → L-alanine-D-glutamate-meso-2,6-diaminoheptanedioate + N-Acetyl-D-glucosamine(anhydrous)N-Acetylmuramic acid  (periplasm)
   Genes: NZ_CP050956_1_2512

4. Tripeptide (LalaDgluMdap) transport via ABC system (periplasm)
   ATP [cytosol] + H2O [cytosol] + L-alanine-D-glutamate-meso-2,6-diaminoheptanedioate [periplasm] → L-alanine-D-glutamate-meso-2,6-diaminoheptanedioate [cytosol] + ADP [cytosol] + H+ [cytosol] + Phosphate [cytosol]

5. L-alanyl-gamma-D-glutamyl-meso-diaminopimelate hydrolase
   L-alanine-D-glutamate-meso-2,6-diaminoheptanedioate + H2O → Meso-2,6-Diaminoheptanedioate + L-alanine-D-glutamate  (cytosol)

6. L-alanyl-gamma-glutamate epimerase, EC 5.1.1.20
   L-alanine-D-glutamate ⇌ L-alanine-L-glutamate  (cytosol)

7. L-alanyl-gamma-L-glutamate peptidase, EC 3.4.13.18
   L-alanine-L-glutamate + H2O → L-Alanine + L-Glutamate  (cytosol)
   Genes: NZ_CP050956_1_1054

8. UDP-N-acetylmuramate:L-alanyl-gamma-D-glutamyl-meso-diaminopimelate ligase
   L-alanine-D-glutamate-meso-2,6-diaminoheptanedioate + ATP + UDP-N-acetylmuramate → ADP + H+ + Phosphate + UDP-N-acetylmuramoyl-L-alanyl-D-gamma-glutamyl-meso-2,6-diaminopimelate  (cytosol)

9. GlcNAc-anhMurNAc transport in via proton symport (periplasm)
   N-Acetyl-D-glucosamine(anhydrous)N-Acetylmuramic acid [periplasm] + H+ [periplasm] → N-Acetyl-D-glucosamine(anhydrous)N-Acetylmuramic acid [cytosol] + H+ [cytosol]
   Genes: NZ_CP050956_1_374

10. N-Acetyl-D-glucosamine(anhydrous)N-Acetylmuramyl beta -1,4-N-acetylglucosaminidase
   N-Acetyl-D-glucosamine(anhydrous)N-Acetylmuramic acid + H2O → N-Acetyl-D-glucosamine + 1,6-anhydrous-N-Acetylmuramate  (cytosol)
   Genes: NZ_CP050956_1_798

11. N-acetylglucosamine kinase, EC 2.7.1.59
   N-Acetyl-D-glucosamine + ATP → N-Acetyl-D-glucosamine 6-phosphate + ADP + H+  (cytosol)

12. 1,6-anhydrous-N-Acetylmuramate kinase
   1,6-anhydrous-N-Acetylmuramate + ATP + H2O → N-acetylmuramate 6-phosphate + ADP + H+  (cytosol)

13. GlcNAc-anhMurNAc tripeptide transport in via proton symport (periplasm)
   N-Acetyl-D-glucosamine(anhydrous)N-Acetylmuramyl-tripeptide [periplasm] + H+ [periplasm] → N-Acetyl-D-glucosamine(anhydrous)N-Acetylmuramyl-tripeptide [cytosol] + H+ [cytosol]
   Genes: NZ_CP050956_1_374

14. N-Acetyl-D-glucosamine(anhydrous)N-Acetylmuramyl-tripeptide amidase
   N-Acetyl-D-glucosamine(anhydrous)N-Acetylmuramyl-tripeptide + H2O → L-alanine-D-glutamate-meso-2,6-diaminoheptanedioate + N-Acetyl-D-glucosamine(anhydrous)N-Acetylmuramic acid  (cytosol)
   Genes: NZ_CP050956_1_2512

15. N-Acetyl-D-glucosamine(anhydrous)N-Acetylmuramyl-tripeptide beta -1,4-N-acetylglucosaminidase
   N-Acetyl-D-glucosamine(anhydrous)N-Acetylmuramyl-tripeptide + H2O → N-Acetyl-D-glucosamine + 1,6-anhydrous-N-Acetylmuramyl-tripeptide  (cytosol)
   Genes: NZ_CP050956_1_798

16. Anhydrous-N-Acetylmuramyl-tripeptide amidase
   1,6-anhydrous-N-Acetylmuramyl-tripeptide + H2O → L-alanine-D-glutamate-meso-2,6-diaminoheptanedioate + 1,6-anhydrous-N-Acetylmuramate  (cytosol)
   Genes: NZ_CP050956_1_2512

17. N-Acetyl-D-glucosamine(anhydrous)N-Acetylmuramyl-tetrapeptide amidase (periplasm)
   N-Acetyl-D-glucosamine(anhydrous)N-Acetylmuramyl-tetrapeptide + H2O → L-alanine-D-glutamate-meso-2,6-diaminoheptanedioate-D-alanine + N-Acetyl-D-glucosamine(anhydrous)N-Acetylmuramic acid  (periplasm)
   Genes: NZ_CP050956_1_2512

18. Tetrapeptide L,D-carboxypeptidase (periplasm)
   L-alanine-D-glutamate-meso-2,6-diaminoheptanedioate-D-alanine + H2O → L-alanine-D-glutamate-meso-2,6-diaminoheptanedioate + D-Alanine  (periplasm)

19. Tetrapeptide (LalaDgluMdapDala) transport via ABC system (periplasm)
   ATP [cytosol] + H2O [cytosol] + L-alanine-D-glutamate-meso-2,6-diaminoheptanedioate-D-alanine [periplasm] → L-alanine-D-glutamate-meso-2,6-diaminoheptanedioate-D-alanine [cytosol] + ADP [cytosol] + H+ [cytosol] + Phosphate [cytosol]

20. Tetrapeptide L,D-carboxypeptidase
   L-alanine-D-glutamate-meso-2,6-diaminoheptanedioate-D-alanine + H2O → L-alanine-D-glutamate-meso-2,6-diaminoheptanedioate + D-Alanine  (cytosol)

21. GlcNAc-anhMurNAc tetrapeptide transport in via proton symport (periplasm)
   N-Acetyl-D-glucosamine(anhydrous)N-Acetylmuramyl-tetrapeptide [periplasm] + H+ [periplasm] → N-Acetyl-D-glucosamine(anhydrous)N-Acetylmuramyl-tetrapeptide [cytosol] + H+ [cytosol]
   Genes: NZ_CP050956_1_374

22. N-Acetyl-D-glucosamine(anhydrous)N-Acetylmuramyl-tetrapeptide amidase
   N-Acetyl-D-glucosamine(anhydrous)N-Acetylmuramyl-tetrapeptide + H2O → L-alanine-D-glutamate-meso-2,6-diaminoheptanedioate-D-alanine + N-Acetyl-D-glucosamine(anhydrous)N-Acetylmuramic acid  (cytosol)
   Genes: NZ_CP050956_1_2512

23. N-Acetyl-D-glucosamine(anhydrous)N-Acetylmuramyl-tetrapeptide beta -1,4-N-acetylglucosaminidase
   N-Acetyl-D-glucosamine(anhydrous)N-Acetylmuramyl-tetrapeptide + H2O → N-Acetyl-D-glucosamine + 1,6-anhydrous-N-Acetylmuramyl-tetrapeptide  (cytosol)
   Genes: NZ_CP050956_1_798

24. Anhydrous-N-Acetylmuramyl-tetrapeptide amidase
   1,6-anhydrous-N-Acetylmuramyl-tetrapeptide + H2O → L-alanine-D-glutamate-meso-2,6-diaminoheptanedioate-D-alanine + 1,6-anhydrous-N-Acetylmuramate  (cytosol)
   Genes: NZ_CP050956_1_2512

25. Murein D,D-endopeptidase (murein5px4p) (periplasm)
   H2O + Two disacharide linked murein units, pentapeptide crosslinked tetrapeptide (A2pm->D-ala) (middle of chain) → Two linked disacharide pentapeptide and tetrapeptide murein units (uncrosslinked, middle of chain)  (periplasm)
   Genes: NZ_CP050956_1_1843

26. Murein D,D-endopeptidase (murein4px4px4p) (periplasm)
   H2O + Three disacharide linked murein units (tetrapeptide crosslinked tetrapeptide (A2pm->D-ala) & tetrapeptide corsslinked tetrapeptide (A2pm->D-ala)) (middle of chain) → Three disacharide linked murein units (tetrapeptide crosslinked tetrapeptide (A2pm->D-ala), one uncrosslinked tetrapaptide) (middle of chain)  (periplasm)
   Genes: NZ_CP050956_1_1843

27. Murein lytic transglycosylase (murein4px4p4p) (periplasm)
   Three disacharide linked murein units (tetrapeptide crosslinked tetrapeptide (A2pm->D-ala), one uncrosslinked tetrapaptide) (middle of chain) → N-Acetyl-D-glucosamine(anhydrous)N-Acetylmuramyl-tetrapeptide + Two disacharide linked murein units, tetrapeptide corsslinked tetrapeptide (A2pm->D-ala) (middle of chain)  (periplasm)
   Genes: NZ_CP050956_1_1026 or NZ_CP050956_1_3487

28. Murein D,D-endopeptidase (murein4px4p) (periplasm)
   H2O + Two disacharide linked murein units, tetrapeptide corsslinked tetrapeptide (A2pm->D-ala) (middle of chain) → Two linked disacharide tetrapeptide murein units (uncrosslinked, middle of chain)  (periplasm)
   Genes: NZ_CP050956_1_1843

29. Murein lytic transglycosylase (murein4p4p) (periplasm)
   Two linked disacharide tetrapeptide murein units (uncrosslinked, middle of chain) → 2 N-Acetyl-D-glucosamine(anhydrous)N-Acetylmuramyl-tetrapeptide  (periplasm)
   Genes: NZ_CP050956_1_1026 or NZ_CP050956_1_3487

30. Murein L,D-endopeptidase (murein3px3p) (periplasm)
   H2O + Two disacharide linked murein units, tripeptide crosslinked tripeptide (A2pm->A2pm) (middle of chain) → Two linked disacharide tripeptide murein units (uncrosslinked, middle of chain)  (periplasm)
   Genes: NZ_CP050956_1_1016 or NZ_CP050956_1_136 or NZ_CP050956_1_1385 or NZ_CP050956_1_2493 or NZ_CP050956_1_2580 or NZ_CP050956_1_29 or NZ_CP050956_1_3428

31. Murein lytic transglycosylase (murein3p3p) (periplasm)
   Two linked disacharide tripeptide murein units (uncrosslinked, middle of chain) → 2 N-Acetyl-D-glucosamine(anhydrous)N-Acetylmuramyl-tripeptide  (periplasm)
   Genes: NZ_CP050956_1_1026 or NZ_CP050956_1_3487

32. Murein L,D-endopeptidase (murein5px3p) (periplasm)
   H2O + Two disacharide linked murein units, pentapeptide corsslinked tripeptide (A2pm->A2pm) (middle of chain) → Two linked disacharide pentapeptide and tripeptide murein units (uncrosslinked, middle of chain)  (periplasm)
   Genes: NZ_CP050956_1_1016 or NZ_CP050956_1_136 or NZ_CP050956_1_1385 or NZ_CP050956_1_2493 or NZ_CP050956_1_2580 or NZ_CP050956_1_29 or NZ_CP050956_1_3428

Genes: NZ_CP050956_1_2512, NZ_CP050956_1_798, NZ_CP050956_1_374, NZ_CP050956_1_1054, NZ_CP050956_1_1843, NZ_CP050956_1_1016, NZ_CP050956_1_136, NZ_CP050956_1_1385, NZ_CP050956_1_2493, NZ_CP050956_1_2580, NZ_CP050956_1_29, NZ_CP050956_1_3428, NZ_CP050956_1_1026, NZ_CP050956_1_3487